bin4.mdl (vicru93/Community-scale-metabolic-modelling-in-AD): Valine, leucine and isoleucine biosynthesis
Organism: an organism or community that the file does not name
9 reactions and 6 genes.
The model file names no subsystems; reactions are grouped by the subsystem or pathway that their identifiers have in BiGG, VMH, KEGG or MetaCyc, so a group may be only a fragment of its pathway.

1. (R)-2,3-Dihydroxy-3-methylpentanoate:NADP+ oxidoreductase (isomerizing), EC 1.1.1.86
   NADP + 2,3-Dihydroxy-3-methylvalerate <-> NADPH + H+ + (R)-3-Hydroxy-3-methyl-2-oxopentanoate  (cytosol)
   Genes: bin4.fa_assembly.RAST.CDS.641 or (bin4.fa_assembly.RAST.CDS.641 and bin4.fa_assembly.RAST.CDS.641_mRNA)

2. (S)-2-Aceto-2-hydroxybutanoate:NADP+ oxidoreductase (isomerizing), EC 1.1.1.86, 5.4.99.3
   2-Aceto-2-hydroxybutanoate <-> (R)-3-Hydroxy-3-methyl-2-oxopentanoate  (cytosol)
   Genes: bin4.fa_assembly.RAST.CDS.641 or (bin4.fa_assembly.RAST.CDS.641 and bin4.fa_assembly.RAST.CDS.641_mRNA)

3. (R)-2,3-Dihydroxy-3-methylpentanoate hydro-lyase, EC 4.2.1.9
   2,3-Dihydroxy-3-methylvalerate -> H2O + 3MOP  (cytosol)
   Genes: bin4.fa_assembly.RAST.CDS.642 and bin4.fa_assembly.RAST.CDS.642_mRNA

4. (R)-2,3-Dihydroxy-3-methylbutanoate:NADP+ oxidoreductase (isomerizing), EC 1.1.1.86
   NADP + 2,3-Dihydroxy-isovalerate <-> NADPH + H+ + 2-Oxo-3-hydroxyisovalerate  (cytosol)
   Genes: bin4.fa_assembly.RAST.CDS.641 or (bin4.fa_assembly.RAST.CDS.641 and bin4.fa_assembly.RAST.CDS.641_mRNA)

5. pyruvate:2-oxobutanoate acetaldehydetransferase (decarboxylating), EC 2.2.1.6
   Pyruvate + H+ + 2-Oxobutyrate -> CO2 + 2-Aceto-2-hydroxybutanoate  (cytosol)
   Genes: bin4.fa_assembly.RAST.CDS.640 and bin4.fa_assembly.RAST.CDS.640_mRNA

6. pyruvate:pyruvate acetaldehydetransferase (decarboxylating), EC 2.2.1.6, 4.1.3.18
   2 Pyruvate + H+ -> CO2 + (2S)-2-hydroxy-2-methyl-3-oxobutanoate  (cytosol)
   Genes: bin4.fa_assembly.RAST.CDS.640 and bin4.fa_assembly.RAST.CDS.640_mRNA

7. (R)-2,3-Dihydroxy-3-methylbutanoate hydro-lyase, EC 4.2.1.9
   (2R)-2,3-dihydroxy-3-methylbutanoate -> H2O + 3-Methyl-2-oxobutanoate  (cytosol)
   Genes: bin4.fa_assembly.RAST.CDS.642 and bin4.fa_assembly.RAST.CDS.642_mRNA

8. acetyl-CoA:3-methyl-2-oxobutanoate C-acetyltransferase (thioester-hydrolysing, carboxymethyl-forming), EC 4.1.3.12, 2.3.3.13
   H2O + Acetyl-CoA + 3-Methyl-2-oxobutanoate -> 2-Isopropylmalate + CoA + H+  (cytosol)

9. 2-Oxo-4-methyl-3-carboxypentanoate decarboxylation
   H+ + 2-isopropyl-3-oxosuccinate -> CO2 + 4MOP  (cytosol)